One subsystem of 1680.104 (emmamglass/ProbioticsAndWomensHealth), a genome-scale metabolic model of Bifidobacterium adolescentis: 12 reactions and 9 genes.
The model file names no subsystems; reactions are grouped by the subsystem or pathway that their identifiers have in BiGG, VMH, KEGG or MetaCyc, so a group may be only a fragment of its pathway.
Identifiers like tpar:AV541_04870 are KEGG genes, often of other species, which seem to stand in for this genome's matching genes.

reaction | equation | compartment | EC | gene rule | PMID
Phsophatidyl-L-serine carboxy-lyase | ps_BS + H+ ⇌ Phosphatidylethanolamine + CO2 | cytosol | 4.1.1.65 | tpar:AV541_04870 | -
CTP:phosphatidate cytidyltransferase | 1,2-diacyl-sn-glycerol 3-phosphate + CTP ⇌ PPi + CDP-diacylglycerol | cytosol | 2.7.7.41 | bado:BBMN23_0912 | -
Cdp-Diacylglycerol:Phosphatidylglycerol 3-Phosphatidyltransferase | CDP-diacylglycerol + Phosphatidylglycerol ⇌ Cardiolipin + CMP + H+ | cytosol | 2.7.8.- | bad:BAD_0796 | -
cardiolipin synthase | 2 Phosphatidylglycerol ⇌ Glycerol + Cardiolipin | cytosol | 2.7.8.- | anr:Ana3638_18280 | -
CDPdiacylglycerol:sn-glycerol-3-phosphate 3-phosphatidyltransferase | Glycerol-3-phosphate + CDP-diacylglycerol ⇌ Phosphatidylglycerophosphate + CMP + H+ | cytosol | 2.7.8.5 | bado:BBMN23_1170 or bad:BAD_0801 | -
1-Acyl-sn-glycero-3-phosphoethanolamine aldehydohydrolase | L-2-Lysophosphatidylethanolamine + H2O ⇌ Carboxylic acid + H+ + Glycerophosphoethanolamine | cytosol | 3.1.1.5 | tpty:NCTC11468_01450 | -
2-Lysophosphatidylcholine Acylhydrolase | 2-Lysolecithin + H2O ⇌ Carboxylic acid + H+ + Glycerophosphocholine | cytosol | 3.1.1.5 | tpty:NCTC11468_01450 | -
Sn-Glycero-3-Phosphocholine Glycerophosphohydrolase | Glycerophosphocholine + H2O → Choline + H+ + Glycerol-3-phosphate | cytosol | 3.1.4.2, 3.1.4.46 | thep:DYI95_009930 | -
1.1.1.8-RXN | NAD + Glycerol-3-phosphate ⇌ NADH + H+ + Glycerone-phosphate | cytosol | 1.1.1.8, 1.1.1.94 | bado:BBMN23_0213 | -
Glycerol-3-Phosphate Dehydrogenase (Nad(P)+)-(Nadp) | NADP + Glycerol-3-phosphate ⇌ NADPH + H+ + Glycerone-phosphate | cytosol | 1.1.1.94 | bado:BBMN23_0213 | -
CTP:sn-glycerol-3-phosphate cytidylyltransferase | CTP + Glycerol-3-phosphate ⇌ PPi + CDPglycerol | cytosol | 2.7.7.39 | - | -
Glycerophosphodiester phosphodiesterase (Glycerophosphoethanolamine) | H2O + Glycerophosphoethanolamine → Glycerol-3-phosphate + Aminoethanol + H+ | cytosol | 3.1.4.2, 3.1.4.46 | thep:DYI95_009930 | -

Genes: thep:DYI95_009930, bad:BAD_0796, tpar:AV541_04870, bado:BBMN23_0912, anr:Ana3638_18280, bado:BBMN23_0213, tpty:NCTC11468_01450, bado:BBMN23_1170, bad:BAD_0801

Subsystem: Glycerophospholipid metabolism